One subsystem of Lactobacillus helveticus R0052 (Tjmoutinho/Lactobacillus), a genome-scale metabolic model of Lactobacillus helveticus R0052: 24 reactions and 1 gene.
The model file names no subsystems; reactions are grouped by the subsystem or pathway that their identifiers have in BiGG, VMH, KEGG or MetaCyc, so a group may be only a fragment of its pathway.

reaction | equation | compartment | EC | gene rule | PMID
L-Glutamate:tRNA(Glu) ligase (AMP-forming) | ATP + L-Glutamate + tRNA-Glu => PPi + AMP + H+ + L-Glutamyl-tRNA-Glu | cytosol | 6.1.1.17, 6.1.1.24 | 880633_._7_._peg_._2033 | -
Fe(II):oxygen oxidoreductase | 2 H2O + 4 fe3 => O2 + 4 H+ + 4 Fe2+ | cytosol | 1.16.3.1 | - | -
S-Adenosyl-L-methionine:uroporphyrin-III C-methyltransferase | Sirohydrochlorin + Fe2+ => 2 H+ + Siroheme | cytosol | 4.99.1.4 | - | -
sirohydrochlorin cobalt-lyase | 2 H+ + Cobalt-precorrin 2 => Co2+ + Sirohydrochlorin | cytosol | 4.99.1.3 | - | -
Nicotinate-nucleotide:dimethylbenzimidazole phospho-D-ribosyltransferase | Nicotinate ribonucleotide + Dimethylbenzimidazole => H+ + Niacin + alpha-Ribazole 5'-phosphate | cytosol | 2.4.2.21 | - | -
alpha-ribazole 5-phosphate phosphatase | H2O + alpha-Ribazole 5'-phosphate => Phosphate + alpha-Ribazole | cytosol | 3.1.3.73 | - | -
Adenosylcobalamin 5'-phosphate synthase | alpha-Ribazole + Adenosylcobinamide-GDP => H+ + GMP + Calomide | cytosol | 2.7.8.26 | - | -
cobyrinate:L-glutamine amido-ligase (ADP-forming) | 2 ADP + 2 Phosphate + 2 L-Glutamate + 2 H+ + Cob(II)yrinate diamide => 2 H2O + 2 ATP + 2 L-Glutamine + Cobyrinate | cytosol | 6.3.5.11 | - | -
precorrin-8X methylmutase | Cobyrinate => 2 H+ + Cobalt-precorrin 8 | cytosol | 5.4.1.2, 5.4.99.60 | - | -
ATP:cobinamide Cobeta-adenosyltransferase | ATP + H+ + Cobinamide => Triphosphate + Adenosyl cobinamide | cytosol | 2.5.1.17 | - | -
ATP:cob(I)yrinic acid-a,c-diamide Cobeta-adenosyltransferase | Triphosphate + Adenosyl cobyrinate diamide => ATP + H+ + Cob(I)yrinate diamide | cytosol | 2.5.1.17 | - | -
rxn04413 | GTP + Adenosyl cobinamide => GDP + H+ + Adenosyl cobinamide phosphate | cytosol | 2.7.1.156 | - | -
Adenosyl cobinamide phosphate guanyltransferase | GTP + Adenosyl cobinamide phosphate => PPi + H+ + Adenosylcobinamide-GDP | cytosol | 2.7.7.62 | - | -
adenosylcobinamide amidohydrolase | H2O + Adenosyl cobinamide => 1-Aminopropan-2-ol + Adenosylcobyric acid | cytosol | 3.5.1.90 | - | -
adenosylcobyric acid synthase (glutamine-hydrolysing) | 4 ADP + 4 Phosphate + 4 L-Glutamate + 4 H+ + Adenosylcobyric acid => 4 H2O + 4 ATP + 4 L-Glutamine + Adenosyl cobyrinate diamide | cytosol | 6.3.5.10 | - | -
precorrin-6A reductase | NADP + Cobalt-precorrin 6B => NADPH + H+ + Cobalt-precorrin 6 | cytosol | 1.3.1.54 | - | -
protoheme ferro-lyase (protoporphyrin-forming) | Heme + 2 H+ => Protoporphyrin + Fe2+ | cytosol | 4.99.1.1 | - | -
Protoporphyrinogen-IX:oxygen oxidoreductase | 6 H2O + 2 Protoporphyrin => 3 O2 + 2 ProtoporphyrinogenIX | cytosol | 1.3.3.4 | - | -
Coproporphyrinogen:oxygen oxidoreductase(decarboxylating) | 2 H2O + 2 CO2 + ProtoporphyrinogenIX => O2 + 2 H+ + CoproporphyrinogenIII | cytosol | 1.3.3.3 | - | -
Uroporphyrinogen-III carboxy-lyase | 4 CO2 + CoproporphyrinogenIII => 4 H+ + UroporphyrinogenIII | cytosol | 4.1.1.37 | - | -
S-Adenosyl-L-methionine:uroporphyrin-III C-methyltransferase | 2 S-Adenosyl-L-methionine + UroporphyrinogenIII => 2 S-Adenosyl-homocysteine + H+ + Precorrin 2 | cytosol | 2.1.1.107 | - | -
cobalt-precorrin-4 methyltransferase | S-Adenosyl-homocysteine + H+ + Cobalt-precorrin 5 => S-Adenosyl-L-methionine + Cobalt-precorrin 4 | cytosol | 2.1.1.133 | - | -
precorrin-3B C17-methyltransferase | S-Adenosyl-homocysteine + Cobalt-precorrin 4 => S-Adenosyl-L-methionine + Cobalt-precorrin 3 | cytosol | 2.1.1.131 | - | -
S-Adenosyl-L-methionine:uroporphyrin-III C-methyltransferase | NAD + Precorrin 2 => NADH + 2 H+ + Sirohydrochlorin | cytosol | 1.3.1.76 | - | -

Subsystem: Porphyrin and chlorophyll metabolism